One subsystem of 214675.23.man (O2U/Lepto-Gluc-Metab), a genome-scale metabolic model of an organism or community that the file does not name: 8 reactions and 8 genes.
The model file names no subsystems; reactions are grouped by the subsystem or pathway that their identifiers have in BiGG, VMH, KEGG or MetaCyc, so a group may be only a fragment of its pathway.
Identifiers like tsl:A3L11_05140 are KEGG genes, often of other species, which seem to stand in for this genome's matching genes.

1. carbon-monoxide,water:ferredoxin oxidoreductase, EC 1.2.7.4
   CO2 + Reducedferredoxin + 3 H+ <-> CO + Oxidizedferredoxin + H2O  (cytosol)
   Genes: tsl:A3L11_05140

2. 5,10-methylenetetrahydromethanopterin:glycine hydroxymethyltransferase, EC 2.1.2.-, 2.1.2.1
   H4MPT + L-Serine <-> 5,10-Methylenetetrahydromethanopterin + H2O + Glycine  (cytosol)
   Genes: lil:LA_1409

3. Fructose-Bisphosphate Aldolase, Putative, EC 4.1.2.13
   Glyceraldehyde3-phosphate + Glycerone-phosphate <-> D-fructose-1,6-bisphosphate  (cytosol)
   Genes: lil:LA_1532

4. Phosphofructokinase, EC 2.7.1.11
   ATP + D-fructose-6-phosphate <-> ADP + H+ + D-fructose-1,6-bisphosphate  (cytosol)
   Genes: lil:LB_111

5. Fructose-1,6-Bisphosphatase, Putative / D-Fructose-1,6-Bisphosphate 1-Phosphohydrolase, Putative / Fbpase, Putative, EC 3.1.3.11
   H2O + D-fructose-1,6-bisphosphate <-> Phosphate + D-fructose-6-phosphate  (cytosol)
   Genes: lil:LA_2226

6. Coenzyme B:coenzyme M:methanophenazine oxidoreductase, EC 1.8.98.1
   CoM-S-S-CoB + Dihydromethanophenazine <-> HTP + Methanophenazine + CoM  (cytosol)
   Genes: bbd:Belba_1407

7. Formate dehydrogenase (NADP+), EC 1.17.1.10, 1.2.1.43
   Formate + NADP -> NADPH + CO2  (cytosol)
   Genes: dao:Desac_2111

8. Methylamine:L-glutamate N-methyltransferase, EC 2.1.1.21
   L-Glutamate + Methanamine <-> N-Methyl-L-glutamate + NH3  (cytosol)
   Genes: thap:FNC98_11570

Genes: tsl:A3L11_05140, lil:LA_1409, lil:LA_1532, lil:LB_111, bbd:Belba_1407, dao:Desac_2111, lil:LA_2226, thap:FNC98_11570

Subsystem: Methane metabolism